Exchange/demand reaction in Streptococcus pneumoniae PCS8106
Subsystem of AGORA2 Streptococcus pneumoniae PCS8106, a genome-scale metabolic model of Streptococcus pneumoniae PCS8106, version 2.01. It holds 156 reactions and 110 genes.

1. Demand for ATP, Cytosolic (DM_atp_c_)
   ATP + H2O => ADP + H+ + phosphate  (cytosol)
   MetaNetX MNXR892

2. DNA replication (dreplication)
   => DNA replication  (cytosol)
   Genes: PCS8106_RS12315 and PCS8106_RS08900 and PCS8106_RS13760 and PCS8106_RS11100 and PCS8106_RS05420 and PCS8106_RS12620 and PCS8106_RS05340 and unknown gene and PCS8106_RS09325 and PCS8106_RS05810 and PCS8106_RS05550 and PCS8106_RS14405 and PCS8106_RS09530 and PCS8106_RS07660 and PCS8106_RS13705 and PCS8106_RS09930 and PCS8106_RS09925 and PCS8106_RS13695 and PCS8106_RS11230 and PCS8106_RS06035 and unknown gene and PCS8106_RS11435 and PCS8106_RS07665

3. Protein biosynthesis (pbiosynthesis)
   => Protein biosynthesis  (cytosol)
   Genes: PCS8106_RS13065 and PCS8106_RS06490 and PCS8106_RS13040 and PCS8106_RS07045 and PCS8106_RS04995 and PCS8106_RS07115 and PCS8106_RS08385 and PCS8106_RS06070 and PCS8106_RS07030 and PCS8106_RS14170 and PCS8106_RS03545 and unknown gene and PCS8106_RS12220 and PCS8106_RS07080 and PCS8106_RS07125 and PCS8106_RS06990 and PCS8106_RS07015 and PCS8106_RS05190 and PCS8106_RS05160 and PCS8106_RS07010 and PCS8106_RS14230 and PCS8106_RS07005 and PCS8106_RS08380 and PCS8106_RS13570 and PCS8106_RS10855 and PCS8106_RS13170 and PCS8106_RS07065 and PCS8106_RS06060 and PCS8106_RS07070 and PCS8106_RS07025 and PCS8106_RS13545 and PCS8106_RS12625 and PCS8106_RS07000 and PCS8106_RS09970 and PCS8106_RS07040 and PCS8106_RS07055 and PCS8106_RS04710 and (PCS8106_RS14235 or PCS8106_RS09135 or PCS8106_RS09740) and PCS8106_RS12080 and PCS8106_RS09195 and PCS8106_RS14055 and PCS8106_RS03960 and PCS8106_RS13915 and PCS8106_RS09200 and PCS8106_RS12135 and PCS8106_RS03490 and PCS8106_RS07085 and PCS8106_RS06885 and PCS8106_RS13955 and PCS8106_RS05910 and PCS8106_RS07215 and PCS8106_RS04860 and PCS8106_RS07075 and PCS8106_RS03420 and PCS8106_RS05715 and PCS8106_RS05975 and PCS8106_RS07035 and PCS8106_RS05000 and PCS8106_RS12145 and PCS8106_RS14130 and PCS8106_RS11225 and PCS8106_RS13060 and PCS8106_RS12615 and PCS8106_RS10130 and PCS8106_RS07060 and PCS8106_RS13055 and PCS8106_RS07110 and PCS8106_RS10135 and PCS8106_RS06995 and PCS8106_RS06985 and PCS8106_RS07105 and PCS8106_RS07020 and PCS8106_RS12225 and PCS8106_RS04315 and PCS8106_RS12190 and PCS8106_RS07050 and PCS8106_RS12610

4. RNA transcription (rtranscription)
   => RNA transcription  (cytosol)
   Genes: PCS8106_RS07120 and unknown gene and PCS8106_RS11990 and PCS8106_RS14410 and PCS8106_RS06325 and PCS8106_RS08000 and PCS8106_RS06320 and PCS8106_RS05520 and unknown gene and PCS8106_RS05415 and PCS8106_RS12520 and PCS8106_RS05955 and PCS8106_RS05515

Boundary reactions, cytosol, leaves the system: 4-Hydroxy-benzyl alcohol; 5-deoxyribose; 5-Methylthio-D-ribose; Hydroquinone; Sodium; Ubiquinol-8; teichuronic acid (GlcA + GalNac, 45 repeating unit).

Boundary reactions, cytosol, both ways: 4,5-dihydroxy-2,3-pentanedione; Produced biomass; Peptidoglycan polymer (n-1 subunits).

Boundary reactions, extracellular space, both ways: meso-2,6-Diaminoheptanedioate; 4-Aminobenzoate; 4-Amino-5-hydroxymethyl-2-methylpyrimidine; 7-Aminoclonazepam; Tyr-194 of apo-glycogenin protein (primer for glycogen synthesis); Acetate; Acetaldehyde; N-acetyl-D-glucosamine; N-acetylneuraminate; Adenine; Adenosylcobalamin; L-alanine; L-alanyl-L-aspartate; L-alanyl-L-glutamine; L-alanyl-L-glutamate; L-alanylglycine; L-alanyl-L-histidine; L-alanyl-L-leucine; L-alanyl-L-threonine; 7-Amino Nitrozepam; L-arabinose; Arbutin; L-arginine; L-asparagine; L-aspartate; Biotin; calcium(2+); Cadmium; cellobiose; L-cysteinylglycine; Chloramphenicol; Chloride; Carbon dioxide; Co2+; Cu2+; L-cysteine; Clonazepam; Gemcitabine; 2,2-Difluorodeoxyuridine; Ethanol; formaldehyde; Fe2+; Fe3+; Folate; Formate; D-Fructose; D-Galactose; galactitol; D-Glucosamine; glycolaldehyde; D-glucose; D-glucuronate; L-glutamine; L-glutamate; Glycine; Glycyl-L-asparagine; Glycyl-L-aspartate; glycine betaine; Glycerol; Gly-Cys; Glycyl-L-glutamine; Glycyl-L-glutamate; glycogen, structure 2 (glycogenin-1,6-{7[1,4-Glc], 4[1,4-Glc]}); glycogen, structure 4 (glycogenin-1,6-{2[1,4-Glc], [1,4-Glc]}); glycogen, structure 5 (glycogenin-2[1,4-Glc]); Glycylleucine; Glycyl-L-methionine; Glycylphenylalanine; Glycylproline; Glycyl-L-tyrosine; proton; Water; hyaluronan; hyaluronan degradation product 1; hyaluronan biosynthesis, precursor 1; Hg2+; L-histidine; L-isoleucine; Chicory inulin; potassium; Kestose (2 fru, 1 glc inulin-type fructo-oligosaccharide); Kestopentaose (4 fru, 1 glc inulin-type fructo-oligosaccharide); Kestotetraose (3 fru, 1 glc inulin-type fructo-oligosaccharide); L-lactate; Lactulose; Lactose; L-leucine; L-lysine; Maltose; Maltohexaose; maltotriose; D-Mannose; mannotriose (beta-1,4); D-Methionine; L-methionine; L-methionyl-L-alanine; L-methionine-R-sulfoxide; L-Methionine Sulfoxide; magnesium; Mn2+; D-Mannitol; Menaquinone 7; Sodium; Nicotinate; Nicotinamide; Nitrosochloramphenicol; Ammonium; NMN; Nitrate; Nitrazepam, Benzalin, Neozepam; O2; Ornithine; Lead; L-phenylalanine; Protoheme; hydrogenphosphate; (R)-Pantothenate; L-proline; Putrescine; Pyridoxine; Raffinose; Riboflavin; Salicin; D-glucitol; sulfate; Spermidine; Stachyose; Succinate; Sucrose; Thiamin; L-threonine; trimethylamine; Trimethylamine N-oxide; Trehalose; L-tryptophan; L-tyrosine; uracil; Urea; L-valine; Xanthine; aldehydo-D-xylose; Zinc.